SRR9222445.asm1 (Gibbons-Lab/2021_microbiome_course_data): Nitrogen metabolism
Organism: an organism or community that the file does not name
22 reactions and 15 genes.
The model file names no subsystems; reactions are grouped by the subsystem or pathway that their identifiers have in BiGG, VMH, KEGG or MetaCyc, so a group may be only a fragment of its pathway.

1. Allantoinase (ALLTN), EC 3.5.2.5
   Allantoin + H2O -> Allantoate + H+  (cytosol)

2. Carbamate kinase (CBMKr), EC 2.7.2.2
   ATP + CO2 + Ammonium <-> ADP + Carbamoyl phosphate + 2 H+  (cytosol)
   Genes: k141_805_53

3. Glycine cleavage system, cytosol (GLYCL_2), EC 1.4.4.2, 1.8.1.4, 2.1.2.10
   CO2 + 5,10-Methylenetetrahydrofolate + NADH + Ammonium -> Glycine + NAD+ + 5,6,7,8-Tetrahydrofolate  (cytosol)
   Genes: k141_1062_62

4. Carboxylic acid dissociation (H2CO3D)
   CO2 + H2O <-> Carbonic acid  (cytosol)
   Genes: k141_1020_94

5. NADH:flavorubredoxin oxidoreductase (NHFRBO), EC 1.7.1.14
   H+ + NADH + 2 Nitric oxide -> H2O + Nitrous oxide + NAD+  (cytosol)
   Genes: k141_776_302

6. Nitrous oxide reductase (nadh) (N2OR), EC 1.7.99.6
   H+ + Nitrous oxide + NADH -> H2O + Nitrogen + NAD+  (cytosol)
   Genes: k141_1062_146

7. Nitric oxide dioxygenase (NODOx), EC 1.14.12.17
   NADH + 2 Nitric oxide + 2 O2 -> H+ + NAD+ + 2 Nitrate  (cytosol)
   Genes: k141_224_141

8. Ferredoxin-nitrate reductase (NAR_syn), EC 1.7.7.2
   2 Reduced ferredoxin + 2 H+ + Nitrate -> 2 Oxidized ferredoxin + H2O + Nitrite  (cytosol)
   Genes: k141_1084_21

9. Nitrite Reductase (NADPH) (NTRIR2y), EC 1.7.1.4
   5 H+ + 3 NADPH + Nitrite -> 2 H2O + 3 NADP+ + Ammonium  (cytosol)
   Genes: k141_776_302

10. Nitrite reductase (NADH) (NTRIRx)
   4 H+ + 3 NADH + Nitrite -> H2O + 3 NAD+ + Ammonium hydroxide  (cytosol)
   Genes: k141_776_302

11. Nitrite reductase (NADPH) (NTRIRy), EC 1.7.1.4
   4 H+ + 3 NADPH + Nitrite -> H2O + 3 NADP+ + Ammonium hydroxide  (cytosol)
   Genes: k141_776_302

12. Nitrate reductase (NADH) (NITR), EC 1.7.1.1, 1.7.1.2
   H+ + NADH + Nitrate -> H2O + NAD+ + Nitrite  (cytosol)
   Genes: k141_805_8 or k141_830_79

13. Nitrate reductase (Cytochrome c) periplasmic (NO3R3pp)
   2 Ferrocytochrome C [cytosol] + 4 H+ [cytosol] + Nitrate [cytosol] -> 2 Ferricytochrome c [cytosol] + H2O [cytosol] + 2 H+ [periplasm] + Nitrite [cytosol]
   Genes: k141_1084_14 and k141_1084_15

14. Nitric oxide dioxygenase (NODOy), EC 1.14.12.17
   NADPH + 2 Nitric oxide + 2 O2 -> H+ + NADP+ + 2 Nitrate  (cytosol)
   Genes: k141_224_141

15. Nitrite Reductase (Ubiquinole-8, periplasm) (NTRIR3pp)
   2 H+ [periplasm] + Nitrite [periplasm] + 3 Ubiquinol-8 [cytosol] -> 2 H2O [periplasm] + Ammonium [periplasm] + 3 Ubiquinone-8 [cytosol]
   Genes: k141_904_44

16. Nitrite Reductase (Menaquinole-8, periplasm) (NTRIR4pp)
   2 H+ [periplasm] + 3 Menaquinol 8 [cytosol] + Nitrite [periplasm] -> 2 H2O [periplasm] + 3 Menaquinone 8 [cytosol] + Ammonium [periplasm]
   Genes: k141_904_44

17. Oxamate transcarbamoylase (OXAMTC), EC 2.1.3.5
   Oxalureate + Phosphate -> Carbamoyl phosphate + Oxamate  (cytosol)

18. Tyramine:oxygen oxidoreductase(deaminating)(flavin-containing) (periplasm) (TYROXDApp), EC 1.4.3.21, 1.4.3.22, 1.4.3.4, 1.4.9.2, 1.4.99.4
   H2O + O2 + Tyramine -> 4-Hydroxyphenylacetaldehyde + Hydrogen peroxide + Ammonium  (periplasm)

19. Urea carboxylase (UREASE), EC 6.3.4.6
   ATP + Bicarbonate + Urea <-> ADP + Allophanate + H+ + Phosphate  (cytosol)

20. Allophanate hydrolase (ALPHNH), EC 3.5.1.54
   Allophanate + H2O + 3 H+ -> 2 CO2 + 2 Ammonium  (cytosol)
   Genes: k141_1084_5

21. Glutamate dehydrogenase (NAD) (GDH1), EC 1.4.1.2, 1.4.1.3, 1.4.1.4
   L-Glutamate + H2O + NAD+ <-> 2-Oxoglutarate + 2 H+ + NADH + Ammonia  (cytosol)
   Genes: k141_830_37

22. L-glutamate ferredoxin oxidoreductase (GLMS_syn), EC 1.4.7.1
   2-Oxoglutarate + 2 Reduced ferredoxin + L-Glutamine + 2 H+ -> 2 Oxidized ferredoxin + 2 L-Glutamate  (cytosol)
   Genes: k141_1084_119